Cardiolipin Biosynthesis CL(14:0/16:0/i-18:0/a-25:0) (SMP0200059)

Organism: Homo sapiens
Category: Metabolite Pathway / Metabolic

Summary:
Cardiolipin (CL) is an important component of the inner mitochondrial membrane where it constitutes about 20% of the total lipid composition. It is essential for the optimal function of numerous enzymes that are involved in mitochondrial energy metabolism (Wikipedia). Cardiolipin biosynthesis occurs mainly in the mitochondria, but there also exists an alternative synthesis route for CDP-diacylglycerol that takes place in the endoplasmic reticulum. This second route may supplement this pathway. All membrane-localized enzymes are coloured dark green in the image. First, dihydroxyacetone phosphate (or glycerone phosphate) from glycolysis is used by the cytosolic enzyme glycerol-3-phosphate dehydrogenase [NAD(+)] to synthesize sn-glycerol 3-phosphate. Second, the mitochondrial outer membrane enzyme glycerol-3-phosphate acyltransferase esterifies an acyl-group to the sn-1 position of sn-glycerol 3-phosphate to form 1-acyl-sn-glycerol 3-phosphate (lysophosphatidic acid or LPA). Third, the enzyme 1-acyl-sn-glycerol-3-phosphate acyltransferase converts LPA into phosphatidic acid (PA or 1,2-diacyl-sn-glycerol 3-phosphate) by esterifying an acyl-group to the sn-2 position of the glycerol backbone. PA is then transferred to the inner mitochondrial membrane to continue cardiolipin synthesis. Fourth, magnesium-dependent phosphatidate cytidylyltransferase catalyzes the conversion of PA into CDP-diacylglycerol. Fifth, CDP-diacylglycerol--glycerol-3-phosphate 3-phosphatidyltransferase synthesizes phosphatidylglycerophosphate (PGP). Sixth, phosphatidylglycerophosphatase and protein-tyrosine phosphatase dephosphorylates PGP to form phosphatidylglycerol (PG). Last, cardiolipin synthase catalyzes the synthesis of cardiolipin by transferring a phosphatidyl group from a second CDP-diacylglycerol to PG. It requires a divalent metal cation cofactor.

Proteins:
Glycerol-3-phosphate dehydrogenase [NAD(+)], cytoplasmic (GPD1, P21695); 1-Acyl-sn-glycerol-3-phosphate acyltransferase epsilon (AGPAT5, Q9NUQ2); Phosphatidate cytidylyltransferase 2 (CDS2, O95674); CDP-diacylglycerol--glycerol-3-phosphate 3-phosphatidyltransferase, mitochondrial (PGS1, Q32NB8); Phosphatidylglycerophosphatase and protein-tyrosine phosphatase 1 (PTPMT1, Q8WUK0); Cardiolipin synthase (CRLS1, Q9UJA2); Glycerol-3-phosphate acyltransferase

Genes in the diagram:
GPAM

Metabolites:
CDP-DG(14:0/16:0); CDP-DG(i-18:0/a-25:0); Coenzyme A; Cytidine monophosphate; Cytidine triphosphate; Dihydroxyacetone phosphate; Glycerol 3-phosphate; Hydrogen Ion; LysoPA(14:0/0:0); NAD; NADH; PA(14:0/16:0); PG(16:0/16:0); PGP(14:0/16:0); Phosphate; Pyrophosphate; Tetradecanoyl-CoA ; Water

Reactions among these elements:
1. Dihydroxyacetone phosphate + NADH => Glycerol 3-phosphate + NAD; enzyme: Glycerol-3-phosphate dehydrogenase [NAD(+)], cytoplasmic (GPD1)
2. CDP-DG(14:0/16:0) + Glycerol 3-phosphate => PGP(14:0/16:0) + Cytidine monophosphate; enzyme: CDP-diacylglycerol--glycerol-3-phosphate 3-phosphatidyltransferase, mitochondrial
3. Tetradecanoyl-CoA  + Glycerol 3-phosphate => Coenzyme A + LysoPA(14:0/0:0); enzyme: Glycerol-3-phosphate acyltransferase (GPAM), glycerol-3-phosphate acyltransferase

References:
PMID 16678169, PMID 21173190, PMID 22409430, PMID 16460752, PMID 24549054, PMID 7772607, PMID 14702039, PMID 17974005